A KEGG organism pathway
Organism: Scandinavium goeteborgense (Prokaryotes > Bacteria > Enterobacteria > Scandinavium) (part 1 of 10)
Derived from the reference map by orthology, which does not show that the pathway is active here.

Reaction sequence 1:
1. Acetyl-[acyl-carrier protein] + Malonyl-[acyl-carrier protein] <=> Acetoacetyl-[acp]. Acetyl-[acyl-carrier protein] + Malonyl-[acyl-carrier protein] <=> Acetoacetyl-[acp] + CO2 + Acyl-carrier protein (R04355, EC 2.3.1.179, 2.3.1.41). Catalysed by 3-oxoacyl-[acyl-carrier-protein] synthase I: A8O29_001795, fabB (A8O29_006875); 3-oxoacyl-[acyl-carrier-protein] synthase II: A8O29_001780, fabF (A8O29_014225).
2. Acetoacetyl-[acp] <=> (3R)-3-Hydroxybutanoyl-[acyl-carrier protein]. (3R)-3-Hydroxybutanoyl-[acyl-carrier protein] + NADP+ <=> Acetoacetyl-[acp] + NADPH + H+ (R04533, EC 1.1.1.100). Catalysed by 3-oxoacyl-[acyl-carrier protein] reductase: fabG (A8O29_001785), A8O29_009755, A8O29_010745, fabG (A8O29_014235).
3. (3R)-3-Hydroxybutanoyl-[acyl-carrier protein] <=> But-2-enoyl-[acyl-carrier protein]. (3R)-3-Hydroxybutanoyl-[acyl-carrier protein] <=> But-2-enoyl-[acyl-carrier protein] + H2O (R04428, EC 4.2.1.59). Catalysed by 3-hydroxyacyl-[acyl-carrier protein] dehydratase / trans-2-decenoyl-[acyl-carrier protein] isomerase: fabA (A8O29_014750); 3-hydroxyacyl-[acyl-carrier-protein] dehydratase: fabZ (A8O29_018700).
4. But-2-enoyl-[acyl-carrier protein] <=> Butyryl-[acp]. Butyryl-[acp] + NAD+ <=> But-2-enoyl-[acyl-carrier protein] + NADH + H+ (R04429, EC 1.3.1.9). Catalysed by enoyl-[acyl-carrier protein] reductase I: fabI (A8O29_012990). Alternatively: Butyryl-[acp] + NADP+ <=> But-2-enoyl-[acyl-carrier protein] + NADPH + H+ (R04430, EC 1.3.1.10). Catalysed by enoyl-[acyl-carrier protein] reductase I: fabI.
5. Butyryl-[acp] + Malonyl-[acyl-carrier protein] <=> 3-Oxohexanoyl-[acp]. Butyryl-[acp] + Malonyl-[acyl-carrier protein] <=> 3-Oxohexanoyl-[acp] + CO2 + Acyl-carrier protein (R04952, EC 2.3.1.179, 2.3.1.41). Catalysed by 3-oxoacyl-[acyl-carrier-protein] synthase I: A8O29_001795, fabB; 3-oxoacyl-[acyl-carrier-protein] synthase II: A8O29_001780, fabF.
6. 3-Oxohexanoyl-[acp] <=> (3R)-3-Hydroxyhexanoyl-[acyl-carrier protein]. (3R)-3-Hydroxyhexanoyl-[acyl-carrier protein] + NADP+ <=> 3-Oxohexanoyl-[acp] + NADPH + H+ (R04953, EC 1.1.1.100). Catalysed by 3-oxoacyl-[acyl-carrier protein] reductase: fabG, A8O29_009755, A8O29_010745.
7. (3R)-3-Hydroxyhexanoyl-[acyl-carrier protein] <=> trans-Hex-2-enoyl-[acp]. (3R)-3-Hydroxyhexanoyl-[acyl-carrier protein] <=> trans-Hex-2-enoyl-[acp] + H2O (R04954, EC 4.2.1.59). Catalysed by 3-hydroxyacyl-[acyl-carrier protein] dehydratase / trans-2-decenoyl-[acyl-carrier protein] isomerase: fabA; 3-hydroxyacyl-[acyl-carrier-protein] dehydratase: fabZ.
8. trans-Hex-2-enoyl-[acp] <=> Hexanoyl-[acp]. Hexanoyl-[acp] + NAD+ <=> trans-Hex-2-enoyl-[acp] + NADH + H+ (R04955, EC 1.3.1.9). Catalysed by enoyl-[acyl-carrier protein] reductase I: fabI. Alternatively: Hexanoyl-[acp] + NADP+ <=> trans-Hex-2-enoyl-[acp] + NADPH + H+ (R04956, EC 1.3.1.10). Catalysed by enoyl-[acyl-carrier protein] reductase I: fabI.
9. Hexanoyl-[acp] + Malonyl-[acyl-carrier protein] <=> 3-Oxooctanoyl-[acp]. Hexanoyl-[acp] + Malonyl-[acyl-carrier protein] <=> 3-Oxooctanoyl-[acp] + CO2 + Acyl-carrier protein (R04957, EC 2.3.1.179, 2.3.1.41). Catalysed by 3-oxoacyl-[acyl-carrier-protein] synthase I: A8O29_001795, fabB; 3-oxoacyl-[acyl-carrier-protein] synthase II: A8O29_001780, fabF.
10. 3-Oxooctanoyl-[acp] <=> (3R)-3-Hydroxyoctanoyl-[acyl-carrier protein]. (3R)-3-Hydroxyoctanoyl-[acyl-carrier protein] + NADP+ <=> 3-Oxooctanoyl-[acp] + NADPH + H+ (R04536, EC 1.1.1.100). Catalysed by 3-oxoacyl-[acyl-carrier protein] reductase: fabG, A8O29_009755, A8O29_010745.
11. (3R)-3-Hydroxyoctanoyl-[acyl-carrier protein] <=> trans-Oct-2-enoyl-[acp]. (3R)-3-Hydroxyoctanoyl-[acyl-carrier protein] <=> trans-Oct-2-enoyl-[acp] + H2O (R04537, EC 4.2.1.59). Catalysed by 3-hydroxyacyl-[acyl-carrier protein] dehydratase / trans-2-decenoyl-[acyl-carrier protein] isomerase: fabA; 3-hydroxyacyl-[acyl-carrier-protein] dehydratase: fabZ.
12. trans-Oct-2-enoyl-[acp] <=> Octanoyl-[acp]. Octanoyl-[acp] + NAD+ <=> trans-Oct-2-enoyl-[acp] + NADH + H+ (R04958, EC 1.3.1.9). Catalysed by enoyl-[acyl-carrier protein] reductase I: fabI. Alternatively: Octanoyl-[acp] + NADP+ <=> trans-Oct-2-enoyl-[acp] + NADPH + H+ (R04959, EC 1.3.1.10). Catalysed by enoyl-[acyl-carrier protein] reductase I: fabI.
13. Octanoyl-[acp] + Malonyl-[acyl-carrier protein] <=> 3-Oxodecanoyl-[acp]. Octanoyl-[acp] + Malonyl-[acyl-carrier protein] <=> 3-Oxodecanoyl-[acp] + CO2 + Acyl-carrier protein (R04960, EC 2.3.1.179, 2.3.1.41). Catalysed by 3-oxoacyl-[acyl-carrier-protein] synthase I: A8O29_001795, fabB; 3-oxoacyl-[acyl-carrier-protein] synthase II: A8O29_001780, fabF.
14. 3-Oxodecanoyl-[acp] <=> (3R)-3-Hydroxydecanoyl-[acyl-carrier protein]. (3R)-3-Hydroxydecanoyl-[acyl-carrier protein] + NADP+ <=> 3-Oxodecanoyl-[acp] + NADPH (R04534, EC 1.1.1.100). Catalysed by 3-oxoacyl-[acyl-carrier protein] reductase: fabG, A8O29_009755, A8O29_010745.
15. (3R)-3-Hydroxydecanoyl-[acyl-carrier protein] <=> trans-Dec-2-enoyl-[acp]. (3R)-3-Hydroxydecanoyl-[acyl-carrier protein] <=> trans-Dec-2-enoyl-[acp] + H2O (R04535, EC 4.2.1.59). Catalysed by 3-hydroxyacyl-[acyl-carrier protein] dehydratase / trans-2-decenoyl-[acyl-carrier protein] isomerase: fabA; 3-hydroxyacyl-[acyl-carrier-protein] dehydratase: fabZ.
16. trans-Dec-2-enoyl-[acp] <=> Decanoyl-[acp]. Decanoyl-[acp] + NAD+ <=> trans-Dec-2-enoyl-[acp] + NADH + H+ (R04961, EC 1.3.1.9). Catalysed by enoyl-[acyl-carrier protein] reductase I: fabI. Alternatively: Decanoyl-[acp] + NADP+ <=> trans-Dec-2-enoyl-[acp] + NADPH + H+ (R04962, EC 1.3.1.10). Catalysed by enoyl-[acyl-carrier protein] reductase I: fabI.
17. Decanoyl-[acp] + Malonyl-[acyl-carrier protein] <=> 3-Oxododecanoyl-[acp]. Decanoyl-[acp] + Malonyl-[acyl-carrier protein] <=> 3-Oxododecanoyl-[acp] + CO2 + Acyl-carrier protein (R04963, EC 2.3.1.179, 2.3.1.41). Catalysed by 3-oxoacyl-[acyl-carrier-protein] synthase I: A8O29_001795, fabB; 3-oxoacyl-[acyl-carrier-protein] synthase II: A8O29_001780, fabF.
18. 3-Oxododecanoyl-[acp] <=> (3R)-3-Hydroxydodecanoyl-[acyl-carrier protein]. (3R)-3-Hydroxydodecanoyl-[acyl-carrier protein] + NADP+ <=> 3-Oxododecanoyl-[acp] + NADPH + H+ (R04964, EC 1.1.1.100). Catalysed by 3-oxoacyl-[acyl-carrier protein] reductase: fabG, A8O29_009755, A8O29_010745.
19. (3R)-3-Hydroxydodecanoyl-[acyl-carrier protein] <=> trans-Dodec-2-enoyl-[acp]. (3R)-3-Hydroxydodecanoyl-[acyl-carrier protein] <=> trans-Dodec-2-enoyl-[acp] + H2O (R04965, EC 4.2.1.59). Catalysed by 3-hydroxyacyl-[acyl-carrier protein] dehydratase / trans-2-decenoyl-[acyl-carrier protein] isomerase: fabA; 3-hydroxyacyl-[acyl-carrier-protein] dehydratase: fabZ.
20. trans-Dodec-2-enoyl-[acp] <=> Dodecanoyl-[acyl-carrier protein]. Dodecanoyl-[acyl-carrier protein] + NAD+ <=> trans-Dodec-2-enoyl-[acp] + NADH + H+ (R04724, EC 1.3.1.9). Catalysed by enoyl-[acyl-carrier protein] reductase I: fabI. Alternatively: Dodecanoyl-[acyl-carrier protein] + NADP+ <=> trans-Dodec-2-enoyl-[acp] + NADPH + H+ (R04725, EC 1.3.1.10). Catalysed by enoyl-[acyl-carrier protein] reductase I: fabI.
21. Dodecanoyl-[acyl-carrier protein] + Malonyl-[acyl-carrier protein] <=> 3-Oxotetradecanoyl-[acp]. Dodecanoyl-[acyl-carrier protein] + Malonyl-[acyl-carrier protein] <=> 3-Oxotetradecanoyl-[acp] + CO2 + Acyl-carrier protein (R04726, EC 2.3.1.179, 2.3.1.41). Catalysed by 3-oxoacyl-[acyl-carrier-protein] synthase I: A8O29_001795, fabB; 3-oxoacyl-[acyl-carrier-protein] synthase II: A8O29_001780, fabF.
22. 3-Oxotetradecanoyl-[acp] <=> (3R)-3-Hydroxytetradecanoyl-[acyl-carrier protein]. (3R)-3-Hydroxytetradecanoyl-[acyl-carrier protein] + NADP+ <=> 3-Oxotetradecanoyl-[acp] + NADPH + H+ (R04566, EC 1.1.1.100). Catalysed by 3-oxoacyl-[acyl-carrier protein] reductase: fabG, A8O29_009755, A8O29_010745.
23. (3R)-3-Hydroxytetradecanoyl-[acyl-carrier protein] <=> trans-Tetradec-2-enoyl-[acp]. (3R)-3-Hydroxytetradecanoyl-[acyl-carrier protein] <=> trans-Tetradec-2-enoyl-[acp] + H2O (R04568, EC 4.2.1.59). Catalysed by 3-hydroxyacyl-[acyl-carrier protein] dehydratase / trans-2-decenoyl-[acyl-carrier protein] isomerase: fabA; 3-hydroxyacyl-[acyl-carrier-protein] dehydratase: fabZ.
24. trans-Tetradec-2-enoyl-[acp] <=> Tetradecanoyl-[acp]. Tetradecanoyl-[acp] + NAD+ <=> trans-Tetradec-2-enoyl-[acp] + NADH + H+ (R04966, EC 1.3.1.9). Catalysed by enoyl-[acyl-carrier protein] reductase I: fabI. Alternatively: Tetradecanoyl-[acp] + NADP+ <=> trans-Tetradec-2-enoyl-[acp] + NADPH + H+ (R04967, EC 1.3.1.10). Catalysed by enoyl-[acyl-carrier protein] reductase I: fabI.
25. Tetradecanoyl-[acp] + Malonyl-[acyl-carrier protein] <=> 3-Oxohexadecanoyl-[acp]. Tetradecanoyl-[acp] + Malonyl-[acyl-carrier protein] <=> 3-Oxohexadecanoyl-[acp] + CO2 + Acyl-carrier protein (R04968, EC 2.3.1.179, 2.3.1.41). Catalysed by 3-oxoacyl-[acyl-carrier-protein] synthase I: A8O29_001795, fabB; 3-oxoacyl-[acyl-carrier-protein] synthase II: A8O29_001780, fabF.
26. 3-Oxohexadecanoyl-[acp] <=> (3R)-3-Hydroxypalmitoyl-[acyl-carrier protein]. (3R)-3-Hydroxypalmitoyl-[acyl-carrier protein] + NADP+ <=> 3-Oxohexadecanoyl-[acp] + NADPH + H+ (R04543, EC 1.1.1.100). Catalysed by 3-oxoacyl-[acyl-carrier protein] reductase: fabG, A8O29_009755, A8O29_010745.
27. (3R)-3-Hydroxypalmitoyl-[acyl-carrier protein] <=> trans-Hexadec-2-enoyl-[acp]. (3R)-3-Hydroxypalmitoyl-[acyl-carrier protein] <=> trans-Hexadec-2-enoyl-[acp] + H2O (R04544, EC 4.2.1.59). Catalysed by 3-hydroxyacyl-[acyl-carrier protein] dehydratase / trans-2-decenoyl-[acyl-carrier protein] isomerase: fabA; 3-hydroxyacyl-[acyl-carrier-protein] dehydratase: fabZ.
28. trans-Hexadec-2-enoyl-[acp] <=> Hexadecanoyl-[acp]. Hexadecanoyl-[acp] + NAD+ <=> trans-Hexadec-2-enoyl-[acp] + NADH + H+ (R04969, EC 1.3.1.9). Catalysed by enoyl-[acyl-carrier protein] reductase I: fabI. Alternatively: Hexadecanoyl-[acp] + NADP+ <=> trans-Hexadec-2-enoyl-[acp] + NADPH + H+ (R04970, EC 1.3.1.10). Catalysed by enoyl-[acyl-carrier protein] reductase I: fabI.

Reaction sequence 2 (genes listed for only part of it):
1. Palmitoyl-CoA <=> trans-Hexadec-2-enoyl-CoA. Palmitoyl-CoA + FAD <=> trans-Hexadec-2-enoyl-CoA + FADH2 (R01279, EC 1.3.99.-). Catalysed by acyl-CoA dehydrogenase: A8O29_018395.
2. trans-Hexadec-2-enoyl-CoA <=> (S)-3-Hydroxyhexadecanoyl-CoA. (S)-3-Hydroxyhexadecanoyl-CoA <=> trans-Hexadec-2-enoyl-CoA + H2O (R04738, EC 4.2.1.17). Catalysed by enoyl-CoA hydratase: A8O29_012305; 3-hydroxyacyl-CoA dehydrogenase / enoyl-CoA hydratase / 3-hydroxybutyryl-CoA epimerase: fadJ (A8O29_006805); 3-hydroxyacyl-CoA dehydrogenase / enoyl-CoA hydratase / 3-hydroxybutyryl-CoA epimerase / enoyl-CoA isomerase: fadB (A8O29_021490).
3. (S)-3-Hydroxyhexadecanoyl-CoA <=> 3-Oxopalmitoyl-CoA. (S)-3-Hydroxyhexadecanoyl-CoA + NAD+ <=> 3-Oxopalmitoyl-CoA + NADH + H+ (R04737, EC 1.1.1.35). Catalysed by 3-hydroxyacyl-CoA dehydrogenase / enoyl-CoA hydratase / 3-hydroxybutyryl-CoA epimerase: fadJ; 3-hydroxyacyl-CoA dehydrogenase / enoyl-CoA hydratase / 3-hydroxybutyryl-CoA epimerase / enoyl-CoA isomerase: fadB.
4. 3-Oxopalmitoyl-CoA <=> Tetradecanoyl-CoA + Acetyl-CoA. Tetradecanoyl-CoA + Acetyl-CoA <=> CoA + 3-Oxopalmitoyl-CoA (R03991, EC 2.3.1.16). Catalysed by acetyl-CoA acyltransferase: fadI (A8O29_006800), fadA (A8O29_021495).
5. Tetradecanoyl-CoA <=> trans-Tetradec-2-enoyl-CoA. Tetradecanoyl-CoA + FAD <=> trans-Tetradec-2-enoyl-CoA + FADH2 (R03990, EC 1.3.99.-). Catalysed by acyl-CoA dehydrogenase: A8O29_018395.
6. trans-Tetradec-2-enoyl-CoA <=> (S)-3-Hydroxytetradecanoyl-CoA. (S)-3-Hydroxytetradecanoyl-CoA <=> trans-Tetradec-2-enoyl-CoA + H2O (R04740, EC 4.2.1.17). Catalysed by enoyl-CoA hydratase: A8O29_012305; 3-hydroxyacyl-CoA dehydrogenase / enoyl-CoA hydratase / 3-hydroxybutyryl-CoA epimerase: fadJ; 3-hydroxyacyl-CoA dehydrogenase / enoyl-CoA hydratase / 3-hydroxybutyryl-CoA epimerase / enoyl-CoA isomerase: fadB.
7. (S)-3-Hydroxytetradecanoyl-CoA <=> 3-Oxotetradecanoyl-CoA. (S)-3-Hydroxytetradecanoyl-CoA + NAD+ <=> 3-Oxotetradecanoyl-CoA + NADH (R04739, EC 1.1.1.35). Catalysed by 3-hydroxyacyl-CoA dehydrogenase / enoyl-CoA hydratase / 3-hydroxybutyryl-CoA epimerase: fadJ; 3-hydroxyacyl-CoA dehydrogenase / enoyl-CoA hydratase / 3-hydroxybutyryl-CoA epimerase / enoyl-CoA isomerase: fadB.
8. 3-Oxotetradecanoyl-CoA <=> Lauroyl-CoA + Acetyl-CoA. Lauroyl-CoA + Acetyl-CoA <=> CoA + 3-Oxotetradecanoyl-CoA (R03858, EC 2.3.1.16). Catalysed by acetyl-CoA acyltransferase: fadI, fadA.
9. Lauroyl-CoA <=> 2-trans-Dodecenoyl-CoA. Lauroyl-CoA + FAD <=> 2-trans-Dodecenoyl-CoA + FADH2 (R03857, EC 1.3.99.-). Catalysed by acyl-CoA dehydrogenase: A8O29_018395.
10. 2-trans-Dodecenoyl-CoA <=> (S)-3-Hydroxydodecanoyl-CoA. (S)-3-Hydroxydodecanoyl-CoA <=> 2-trans-Dodecenoyl-CoA + H2O (R04170, EC 4.2.1.17). Catalysed by enoyl-CoA hydratase: A8O29_012305; 3-hydroxyacyl-CoA dehydrogenase / enoyl-CoA hydratase / 3-hydroxybutyryl-CoA epimerase: fadJ; 3-hydroxyacyl-CoA dehydrogenase / enoyl-CoA hydratase / 3-hydroxybutyryl-CoA epimerase / enoyl-CoA isomerase: fadB.
11. (S)-3-Hydroxydodecanoyl-CoA <=> 3-Oxododecanoyl-CoA. (S)-3-Hydroxydodecanoyl-CoA + NAD+ <=> 3-Oxododecanoyl-CoA + NADH + H+ (R04741, EC 1.1.1.35). Catalysed by 3-hydroxyacyl-CoA dehydrogenase / enoyl-CoA hydratase / 3-hydroxybutyryl-CoA epimerase: fadJ; 3-hydroxyacyl-CoA dehydrogenase / enoyl-CoA hydratase / 3-hydroxybutyryl-CoA epimerase / enoyl-CoA isomerase: fadB.
12. 3-Oxododecanoyl-CoA <=> Decanoyl-CoA + Acetyl-CoA. Decanoyl-CoA + Acetyl-CoA <=> CoA + 3-Oxododecanoyl-CoA (R04742, EC 2.3.1.16). Catalysed by acetyl-CoA acyltransferase: fadI, fadA.
13. Decanoyl-CoA <=> trans-Dec-2-enoyl-CoA. Decanoyl-CoA + FAD <=> trans-Dec-2-enoyl-CoA + FADH2 (R04754, EC 1.3.99.-). Catalysed by acyl-CoA dehydrogenase: A8O29_018395.
14. trans-Dec-2-enoyl-CoA <=> (S)-Hydroxydecanoyl-CoA. (S)-Hydroxydecanoyl-CoA <=> trans-Dec-2-enoyl-CoA + H2O (R04744, EC 4.2.1.17). Catalysed by enoyl-CoA hydratase: A8O29_012305; 3-hydroxyacyl-CoA dehydrogenase / enoyl-CoA hydratase / 3-hydroxybutyryl-CoA epimerase: fadJ; 3-hydroxyacyl-CoA dehydrogenase / enoyl-CoA hydratase / 3-hydroxybutyryl-CoA epimerase / enoyl-CoA isomerase: fadB.
15. (S)-Hydroxydecanoyl-CoA <=> 3-Oxodecanoyl-CoA. Reaction R04743. No gene is listed for this step.
16. 3-Oxodecanoyl-CoA <=> Octanoyl-CoA + Acetyl-CoA. Octanoyl-CoA + Acetyl-CoA <=> CoA + 3-Oxodecanoyl-CoA (R03778, EC 2.3.1.16). Catalysed by acetyl-CoA acyltransferase: fadI, fadA.
17. Octanoyl-CoA <=> trans-Oct-2-enoyl-CoA. Octanoyl-CoA + FAD <=> trans-Oct-2-enoyl-CoA + FADH2 (R03777, EC 1.3.99.-). Catalysed by acyl-CoA dehydrogenase: A8O29_018395.
18. trans-Oct-2-enoyl-CoA <=> (S)-3-Hydroxyoctanoyl-CoA. (S)-3-Hydroxyoctanoyl-CoA <=> trans-Oct-2-enoyl-CoA + H2O (R04746, EC 4.2.1.17). Catalysed by enoyl-CoA hydratase: A8O29_012305; 3-hydroxyacyl-CoA dehydrogenase / enoyl-CoA hydratase / 3-hydroxybutyryl-CoA epimerase: fadJ; 3-hydroxyacyl-CoA dehydrogenase / enoyl-CoA hydratase / 3-hydroxybutyryl-CoA epimerase / enoyl-CoA isomerase: fadB.
19. (S)-3-Hydroxyoctanoyl-CoA <=> 3-Oxooctanoyl-CoA. (S)-3-Hydroxyoctanoyl-CoA + NAD+ <=> 3-Oxooctanoyl-CoA + NADH + H+ (R04745, EC 1.1.1.35). Catalysed by 3-hydroxyacyl-CoA dehydrogenase / enoyl-CoA hydratase / 3-hydroxybutyryl-CoA epimerase: fadJ; 3-hydroxyacyl-CoA dehydrogenase / enoyl-CoA hydratase / 3-hydroxybutyryl-CoA epimerase / enoyl-CoA isomerase: fadB.
20. 3-Oxooctanoyl-CoA <=> Hexanoyl-CoA + Acetyl-CoA. Hexanoyl-CoA + Acetyl-CoA <=> CoA + 3-Oxooctanoyl-CoA (R04747, EC 2.3.1.16). Catalysed by acetyl-CoA acyltransferase: fadI, fadA.
21. Hexanoyl-CoA <=> trans-Hex-2-enoyl-CoA. Hexanoyl-CoA + FAD <=> trans-Hex-2-enoyl-CoA + FADH2 (R04751, EC 1.3.99.-). Catalysed by acyl-CoA dehydrogenase: A8O29_018395.
22. trans-Hex-2-enoyl-CoA <=> (S)-Hydroxyhexanoyl-CoA. (S)-Hydroxyhexanoyl-CoA <=> trans-Hex-2-enoyl-CoA + H2O (R04749, EC 4.2.1.17). Catalysed by enoyl-CoA hydratase: A8O29_012305; 3-hydroxyacyl-CoA dehydrogenase / enoyl-CoA hydratase / 3-hydroxybutyryl-CoA epimerase: fadJ; 3-hydroxyacyl-CoA dehydrogenase / enoyl-CoA hydratase / 3-hydroxybutyryl-CoA epimerase / enoyl-CoA isomerase: fadB.
23. (S)-Hydroxyhexanoyl-CoA <=> 3-Oxohexanoyl-CoA. (S)-Hydroxyhexanoyl-CoA + NAD+ <=> 3-Oxohexanoyl-CoA + NADH + H+ (R04748, EC 1.1.1.35). Catalysed by 3-hydroxyacyl-CoA dehydrogenase / enoyl-CoA hydratase / 3-hydroxybutyryl-CoA epimerase: fadJ; 3-hydroxyacyl-CoA dehydrogenase / enoyl-CoA hydratase / 3-hydroxybutyryl-CoA epimerase / enoyl-CoA isomerase: fadB.
24. 3-Oxohexanoyl-CoA <=> Butanoyl-CoA + Acetyl-CoA. Acetyl-CoA + Butanoyl-CoA <=> CoA + 3-Oxohexanoyl-CoA (R01177, EC 2.3.1.16, 2.3.1.9). Catalysed by acetyl-CoA C-acetyltransferase: A8O29_000490, A8O29_004680; acetyl-CoA acyltransferase: fadI, fadA.
25. Butanoyl-CoA <=> Crotonoyl-CoA. Butanoyl-CoA + FAD <=> FADH2 + Crotonoyl-CoA (R01175, EC 1.3.99.-). Catalysed by acyl-CoA dehydrogenase: A8O29_018395.
26. Crotonoyl-CoA <=> (S)-3-Hydroxybutanoyl-CoA. (S)-3-Hydroxybutanoyl-CoA <=> Crotonoyl-CoA + H2O (R03026, EC 4.2.1.17). Catalysed by enoyl-CoA hydratase: A8O29_012305; 3-hydroxyacyl-CoA dehydrogenase / enoyl-CoA hydratase / 3-hydroxybutyryl-CoA epimerase: fadJ; 3-hydroxyacyl-CoA dehydrogenase / enoyl-CoA hydratase / 3-hydroxybutyryl-CoA epimerase / enoyl-CoA isomerase: fadB.
27. (S)-3-Hydroxybutanoyl-CoA <=> Acetoacetyl-CoA. (S)-3-Hydroxybutanoyl-CoA + NAD+ <=> Acetoacetyl-CoA + NADH + H+ (R01975, EC 1.1.1.35). Catalysed by 3-hydroxyacyl-CoA dehydrogenase / enoyl-CoA hydratase / 3-hydroxybutyryl-CoA epimerase: fadJ; 3-hydroxyacyl-CoA dehydrogenase / enoyl-CoA hydratase / 3-hydroxybutyryl-CoA epimerase / enoyl-CoA isomerase: fadB.
28. Acetoacetyl-CoA <=> Acetyl-CoA. 2 Acetyl-CoA <=> CoA + Acetoacetyl-CoA (R00238, EC 2.3.1.16, 2.3.1.9). Catalysed by acetyl-CoA C-acetyltransferase: A8O29_000490, A8O29_004680; acetyl-CoA acyltransferase: fadI, fadA.

Reaction sequence 3:
1. Acetyl-CoA + Oxaloacetate <=> Citrate. Citrate + CoA <=> Acetyl-CoA + H2O + Oxaloacetate (R00351, EC 2.3.3.1). Catalysed by citrate synthase: gltA (A8O29_016075).
2. Citrate <=> Isocitrate. Citrate <=> cis-Aconitate + H2O (R01325, EC 4.2.1.3). Catalysed by aconitate hydratase: acnA (A8O29_013065); aconitate hydratase 2 / 2-methylisocitrate dehydratase: acnB (A8O29_018960). Then: Isocitrate <=> cis-Aconitate + H2O (R01900, EC 4.2.1.3). Catalysed by aconitate hydratase: acnA; aconitate hydratase 2 / 2-methylisocitrate dehydratase: acnB. Alternatively: Citrate <=> Isocitrate (R01324, EC 4.2.1.3). Catalysed by aconitate hydratase: acnA; aconitate hydratase 2 / 2-methylisocitrate dehydratase: acnB.
3. Isocitrate <=> 2-Oxoglutarate. Isocitrate + NADP+ <=> Oxalosuccinate + NADPH + H+ (R01899, EC 1.1.1.42). Catalysed by isocitrate dehydrogenase: icd (A8O29_014005). Then: Oxalosuccinate <=> 2-Oxoglutarate + CO2 (R00268, EC 1.1.1.42). Catalysed by isocitrate dehydrogenase: icd. Alternatively: Isocitrate + NADP+ <=> 2-Oxoglutarate + CO2 + NADPH + H+ (R00267, EC 1.1.1.42). Catalysed by isocitrate dehydrogenase: icd.
4. 2-Oxoglutarate + Enzyme N6-(lipoyl)lysine => [Dihydrolipoyllysine-residue succinyltransferase] S-succinyldihydrolipoyllysine. 2-Oxoglutarate + Thiamin diphosphate <=> 3-Carboxy-1-hydroxypropyl-ThPP + CO2 (R00621, EC 1.2.4.2). Catalysed by 2-oxoglutarate dehydrogenase E1 component: sucA (A8O29_016050). Then: 3-Carboxy-1-hydroxypropyl-ThPP + Enzyme N6-(lipoyl)lysine <=> [Dihydrolipoyllysine-residue succinyltransferase] S-succinyldihydrolipoyllysine + Thiamin diphosphate (R03316, EC 1.2.4.2). Catalysed by 2-oxoglutarate dehydrogenase E1 component: sucA. Alternatively: 2-Oxoglutarate + Enzyme N6-(lipoyl)lysine <=> [Dihydrolipoyllysine-residue succinyltransferase] S-succinyldihydrolipoyllysine + CO2 (R01700, EC 1.2.4.2). Catalysed by 2-oxoglutarate dehydrogenase E1 component: sucA.
5. [Dihydrolipoyllysine-residue succinyltransferase] S-succinyldihydrolipoyllysine => Succinyl-CoA + Enzyme N6-(dihydrolipoyl)lysine. Succinyl-CoA + Enzyme N6-(dihydrolipoyl)lysine <=> CoA + [Dihydrolipoyllysine-residue succinyltransferase] S-succinyldihydrolipoyllysine (R02570, EC 2.3.1.61). Catalysed by 2-oxoglutarate dehydrogenase E2 component (dihydrolipoamide succinyltransferase): odhB (A8O29_016045).
6. Enzyme N6-(dihydrolipoyl)lysine <=> Enzyme N6-(lipoyl)lysine. Enzyme N6-(dihydrolipoyl)lysine + NAD+ <=> Enzyme N6-(lipoyl)lysine + NADH + H+ (R07618, EC 1.8.1.4). Catalysed by dihydrolipoyl dehydrogenase: lpdA (A8O29_019015).
7. Succinyl-CoA <=> Succinate. ATP + Succinate + CoA <=> ADP + Orthophosphate + Succinyl-CoA (R00405, EC 6.2.1.5). Catalysed by succinyl-CoA synthetase alpha subunit: sucD (A8O29_016035); succinyl-CoA synthetase beta subunit: sucC (A8O29_016040).
8. Succinate <=> Fumarate. Quinone + Succinate <=> Hydroquinone + Fumarate (R02164, EC 1.3.5.1). Catalysed by succinate dehydrogenase flavoprotein subunit: sdhA (A8O29_016060); succinate dehydrogenase iron-sulfur subunit: A8O29_016055; succinate dehydrogenase cytochrome b subunit: sdhC (A8O29_016070); succinate dehydrogenase membrane anchor subunit: sdhD (A8O29_016065); succinate dehydrogenase flavoprotein subunit: frdA (A8O29_020555); succinate dehydrogenase iron-sulfur subunit: A8O29_020560; succinate dehydrogenase subunit C: frdC (A8O29_020565); succinate dehydrogenase subunit D: frdD (A8O29_020570).
9. Fumarate <=> (S)-Malate. (S)-Malate <=> Fumarate + H2O (R01082, EC 4.2.1.2). Catalysed by fumarate hydratase D: fumD (A8O29_010320); fumarate hydratase, class I: A8O29_010665, A8O29_016820; fumarate hydratase, class II: fumC (A8O29_010670).
10. (S)-Malate <=> Oxaloacetate. (S)-Malate + NAD+ <=> Oxaloacetate + NADH + H+ (R00342, EC 1.1.1.37). Catalysed by malate dehydrogenase: mdh (A8O29_002975). Alternatively: (S)-Malate + Quinone <=> Oxaloacetate + Hydroquinone (R00361, EC 1.1.5.4). Catalysed by malate dehydrogenase (quinone): mqo (A8O29_007320).

Reaction sequence 4 (genes listed for only part of it):
1. GTP <=> Formamidopyrimidine nucleoside triphosphate. GTP + H2O <=> Formamidopyrimidine nucleoside triphosphate (R00428, EC 3.5.4.16). Catalysed by GTP cyclohydrolase IA: folE (A8O29_007530).
2. Formamidopyrimidine nucleoside triphosphate <=> 2,5-Diaminopyrimidine nucleoside triphosphate. Formamidopyrimidine nucleoside triphosphate + H2O <=> 2,5-Diaminopyrimidine nucleoside triphosphate + Formate (R05046, EC 3.5.4.16). Catalysed by GTP cyclohydrolase IA: folE.
3. 2,5-Diaminopyrimidine nucleoside triphosphate <=> 2,5-Diamino-6-(5'-triphosphoryl-3',4'-trihydroxy-2'-oxopentyl)-amino-4-oxopyrimidine (R05048, EC 3.5.4.16). Catalysed by GTP cyclohydrolase IA: folE.
4. 2,5-Diamino-6-(5'-triphosphoryl-3',4'-trihydroxy-2'-oxopentyl)-amino-4-oxopyrimidine <=> 7,8-Dihydroneopterin 3'-triphosphate. 7,8-Dihydroneopterin 3'-triphosphate + H2O <=> 2,5-Diamino-6-(5'-triphosphoryl-3',4'-trihydroxy-2'-oxopentyl)-amino-4-oxopyrimidine (R04639, EC 3.5.4.16). Catalysed by GTP cyclohydrolase IA: folE.
5. 7,8-Dihydroneopterin 3'-triphosphate <=> Dihydroneopterin phosphate. 7,8-Dihydroneopterin 3'-triphosphate + H2O <=> Dihydroneopterin phosphate + Diphosphate (R04638, EC 3.6.1.67). Catalysed by dihydroneopterin triphosphate diphosphatase: nudB (A8O29_009175).
6. Dihydroneopterin phosphate <=> 7,8-Dihydroneopterin. Reaction R04621. No gene is listed for this step.
7. 7,8-Dihydroneopterin <=> 6-(Hydroxymethyl)-7,8-dihydropterin. 7,8-Dihydroneopterin <=> Glycolaldehyde + 6-(Hydroxymethyl)-7,8-dihydropterin (R03504, EC 4.1.2.25). Catalysed by 7,8-dihydroneopterin aldolase/epimerase/oxygenase: folB (A8O29_003890).
8. 6-(Hydroxymethyl)-7,8-dihydropterin <=> 6-Hydroxymethyl-7,8-dihydropterin diphosphate. ATP + 6-(Hydroxymethyl)-7,8-dihydropterin <=> AMP + 6-Hydroxymethyl-7,8-dihydropterin diphosphate (R03503, EC 2.7.6.3). Catalysed by 2-amino-4-hydroxy-6-hydroxymethyldihydropteridine diphosphokinase: folK (A8O29_018880).
9. From the product of step 7: 6-(Hydroxymethyl)-7,8-dihydropterin <=> Dihydropteroate. 6-(Hydroxymethyl)-7,8-dihydropterin + 4-Aminobenzoate <=> Dihydropteroate + H2O (R03066, EC 2.5.1.15). Catalysed by dihydropteroate synthase: folP (A8O29_003220).
10. From the product of step 8: 6-Hydroxymethyl-7,8-dihydropterin diphosphate <=> Dihydropteroate. 6-Hydroxymethyl-7,8-dihydropterin diphosphate + 4-Aminobenzoate <=> Diphosphate + Dihydropteroate (R03067, EC 2.5.1.15). Catalysed by dihydropteroate synthase: folP.
11. Dihydropteroate <=> Dihydrofolate. ATP + Dihydropteroate + L-Glutamate <=> ADP + Orthophosphate + Dihydrofolate (R02237, EC 6.3.2.12, 6.3.2.17). Catalysed by dihydrofolate synthase / folylpolyglutamate synthase: folC (A8O29_006925).
12. Dihydrofolate <=> Tetrahydrofolate. Tetrahydrofolate + NAD+ <=> Dihydrofolate + NADH + H+ (R00936, EC 1.5.1.3). Catalysed by dihydrofolate reductase: folA (A8O29_019380); dihydromonapterin reductase / dihydrofolate reductase: folM (A8O29_010695). Alternatively: Tetrahydrofolate + NADP+ <=> Dihydrofolate + NADPH + H+ (R00939, EC 1.5.1.3). Catalysed by dihydrofolate reductase: folA; dihydromonapterin reductase / dihydrofolate reductase: folM.

Reaction sequence 5:
1. 5-Phospho-alpha-D-ribose 1-diphosphate + L-Glutamine <=> 5-Phosphoribosylamine. 5-Phosphoribosylamine + Diphosphate + L-Glutamate <=> L-Glutamine + 5-Phospho-alpha-D-ribose 1-diphosphate + H2O (R01072, EC 2.4.2.14). Catalysed by amidophosphoribosyltransferase: purF (A8O29_006940).
2. 5-Phosphoribosylamine <=> 5'-Phosphoribosylglycinamide. ATP + 5-Phosphoribosylamine + Glycine <=> ADP + Orthophosphate + 5'-Phosphoribosylglycinamide (R04144, EC 6.3.4.13). Catalysed by phosphoribosylamine---glycine ligase: purD (A8O29_021280).
3. 5'-Phosphoribosylglycinamide <=> 5'-Phosphoribosyl-N-formylglycinamide. 10-Formyltetrahydrofolate + 5'-Phosphoribosylglycinamide <=> Tetrahydrofolate + 5'-Phosphoribosyl-N-formylglycinamide (R04325, EC 2.1.2.2). Catalysed by phosphoribosylglycinamide formyltransferase 1: purN (A8O29_006315). Alternatively: Formate + ATP + 5'-Phosphoribosylglycinamide <=> ADP + Orthophosphate + 5'-Phosphoribosyl-N-formylglycinamide (R06974, EC 6.3.1.21). Catalysed by phosphoribosylglycinamide formyltransferase 2: purT (A8O29_009255).
4. 5'-Phosphoribosyl-N-formylglycinamide <=> 2-(Formamido)-N1-(5'-phosphoribosyl)acetamidine. ATP + 5'-Phosphoribosyl-N-formylglycinamide + L-Glutamine + H2O <=> ADP + Orthophosphate + 2-(Formamido)-N1-(5'-phosphoribosyl)acetamidine + L-Glutamate (R04463, EC 6.3.5.3). Catalysed by phosphoribosylformylglycinamidine synthase: purL (A8O29_006055).
5. 2-(Formamido)-N1-(5'-phosphoribosyl)acetamidine <=> Aminoimidazole ribotide. ATP + 2-(Formamido)-N1-(5'-phosphoribosyl)acetamidine <=> ADP + Orthophosphate + Aminoimidazole ribotide (R04208, EC 6.3.3.1). Catalysed by phosphoribosylformylglycinamidine cyclo-ligase: purM (A8O29_006320).

This pathway is Metabolic pathways - Scandinavium goeteborgense.
KEGG pathway sgoe01100
Class: Pathway map
